One subsystem of AGORA2 Enterococcus faecalis 12107, a genome-scale metabolic model of Enterococcus faecalis 12107, version 2.01: 11 reactions and 1 gene.

- ATP + Cobinamide + H+ <-> Adenosyl cobinamide + triphosphate(5-) in the cytosol. Cobinamide adenyltransferase (EC 2.5.1.17), no gene assigned.
- Adenosyl cobinamide + ATP -> Adenosyl cobinamide phosphate + ADP + H+ in the cytosol. Adenosyl cobinamide kinase (EC 2.7.1.156), no gene assigned.
- Adenosyl cobinamide phosphate + GTP + H+ -> Adenosine-GDP-cobinamide + Diphosphate in the cytosol. Adenosyl cobinamide phosphate guanyltransferase (EC 2.7.1.156), no gene assigned.
- Adenosine-GDP-cobinamide + N1-(alpha-D-ribosyl)-5,6-dimethylbenzimidazole -> Adenosylcobalamin + GMP + H+ in the cytosol. Adenosylcobalamin 5-phosphate synthase (EC 3.1.3.73), no gene assigned.
- 2 S-Adenosyl-L-methionine + Coproporphyrinogen III -> 2 CO2 + 2 5-Deoxyadenosine + 2 L-methionine + Protoporphyrinogen IX in the cytosol. Oxygen Independent coproporphyrinogen-III oxidase (EC 1.3.99.22), no gene assigned.
- 3 Fumarate + Protoporphyrinogen IX -> Protoporphyrin + 3 Succinate in the cytosol. protoporphyrinogen oxidase (anaerobic) (EC 1.3.3.4), no gene assigned.
- ATP + Cob(I)yrinate a,c diamide + H+ -> Adenosyl cobyrinate diamide + triphosphate(5-) in the cytosol. cob(I)yrinic acid a,c-diamide adenosyltransferase (EC 2.5.1.17), encoded by 1158664.3.1407_31.peg.
- N1-(5-Phospho-alpha-D-ribosyl)-5,6-dimethylbenzimidazole + H2O -> phosphate + N1-(alpha-D-ribosyl)-5,6-dimethylbenzimidazole in the cytosol. alpha-ribazole 5-phosphate phosphatase (EC 3.1.3.-), no gene assigned.
- 2 S-Adenosyl-L-methionine + Uroporphyrinogen III -> 2 S-Adenosyl-L-homocysteine + dihydrosirohydrochlorin + H+ in the cytosol. uroporphyrinogen methyltransferase (EC 2.1.1.107), no gene assigned.
- dihydrosirohydrochlorin + NAD+ -> H+ + NADH + sirohydrochlorin in the cytosol. sirohydrochlorin dehydrogenase (NAD) (EC 1.3.1.76, 2.1.1.107), no gene assigned.
- Fe2+ + sirohydrochlorin -> 3 H+ + Siroheme in the cytosol. sirohydrochlorin ferrochelatase (EC 2.1.1.107, 1.3.1.76, 4.99.1.4), no gene assigned.

Subsystem: Vitamin B12 metabolism